Vitamin B6 metabolism - Staphylococcus xylosus C2a
KEGG pathway sxo00750
Organism: Staphylococcus xylosus C2a (Prokaryotes > Bacteria > Bacilli > Staphylococcus)
Derived from the reference map by orthology, which does not show that the pathway is active here.
Class: Metabolism > Metabolism of cofactors and vitamins

Reactions:
* D-Ribose 5-phosphate + D-Glyceraldehyde 3-phosphate + L-Glutamine => Pyridoxal phosphate. D-Ribose 5-phosphate + D-Glyceraldehyde 3-phosphate + L-Glutamine <=> Pyridoxal phosphate + L-Glutamate + 3 H2O + Orthophosphate (R10089, EC 4.3.3.6). Catalysed by pyridoxal 5'-phosphate synthase pdxS subunit: pdxS (SXYL_02402); pyridoxal 5'-phosphate synthase pdxT subunit: pdxT (SXYL_02401).
* O-Phospho-4-hydroxy-L-threonine => 4-Hydroxy-L-threonine. O-Phospho-4-hydroxy-L-threonine + H2O <=> 4-Hydroxy-L-threonine + Orthophosphate (R05086, EC 4.2.3.1). Catalysed by threonine synthase: thrC (SXYL_01556).
* Pyridoxal => Pyridoxal phosphate. ATP + Pyridoxal <=> ADP + Pyridoxal phosphate (R00174, EC 2.7.1.35). Catalysed by pyridoxine kinase: SXYL_02268.
* Pyridoxine => Pyridoxine phosphate. ATP + Pyridoxine <=> ADP + Pyridoxine phosphate (R01909, EC 2.7.1.35). Catalysed by pyridoxine kinase: SXYL_02268.
* Pyridoxamine => Pyridoxamine phosphate. ATP + Pyridoxamine <=> ADP + Pyridoxamine phosphate (R02493, EC 2.7.1.35). Catalysed by pyridoxine kinase: SXYL_02268.

Modules complete in this genome:
* Pyridoxal phosphate biosynthesis, R5P + glyceraldehyde-3P + glutamine => pyridoxal-P (M00916)
